One subsystem of reconC (resendislab/Modeling_Heterogeneity_Cancer_Metabolism_MICOM), a genome-scale metabolic model of Homo sapiens: 9 reactions and 7 genes.

1. methylenetetrahydrofolate dehydrogenase (NAD), EC 1.5.1.5
   NAD(1-) + (6R)-5,10-methylenetetrahydrofolate(2-) <-> NADH(2-) + (6R)-5,10-methenyltetrahydrofolate  (cytoplasm)
   Genes: MTHFD2L [HGNC:31865] or MTHFD2 [HGNC:7434]
   Evidence: PMID 2786332

2. Dihydrofolate:NAD+ oxidoreductase Folate biosynthesis EC:1.5.1.3
   NAD(1-) + dihydrofolate(2-) <-> NADH(2-) + folic acid  (cytoplasm)
   Genes: DHFR [HGNC:2861]
   Evidence: PMID 15153070, 1631094, 6882460

3. methylenetetrahydrofolate dehydrogenase (NAD), mitochondrial, EC 1.5.1.5
   NAD(1-) + (6R)-5,10-methylenetetrahydrofolate(2-) <-> NADH(2-) + (6R)-5,10-methenyltetrahydrofolate  (mitochondrion)
   Genes: MTHFD2 [HGNC:7434]
   Evidence: PMID 8218174

4. methenyltetrahydrifikate cyclohydrolase, mitochondrial, EC 3.5.4.9
   water + (6R)-5,10-methenyltetrahydrofolate <-> 10-formyltetrahydrofolate(2-) + proton  (mitochondrion)
   Genes: MTHFD1L [HGNC:21055] or MTHFD2 [HGNC:7434]
   Evidence: PMID 12937168

5. methylenetetrahydrofolate dehydrogenase (NADP), mitochondrial, EC 1.5.1.5
   NADP(3-) + (6R)-5,10-methylenetetrahydrofolate(2-) <-> NADPH(4-) + (6R)-5,10-methenyltetrahydrofolate  (mitochondrion)
   Genes: MTHFD1L [HGNC:21055] or MTHFD1 [HGNC:7432] or MTHFD2 [HGNC:7434]
   Evidence: PMID 12937168, 8218174

6. 5,6,7,8-Tetrahydrofolate:NADP+ oxidoreductase One carbon pool by folate / Folate biosynthesis EC:1.5.1.3
   proton + NADPH(4-) + dihydrofolate(2-) -> NADP(3-) + (6S)-5,6,7,8-tetrahydrofolate(2-)  (mitochondrion)
   Evidence: PMID 15153070, 16171773, 1631094, 6882460, 962851

7. Dihydrofolate:NADP+ oxidoreductase One carbon pool by folate / Folate biosynthesis EC:1.5.1.3
   NADPH(4-) + folic acid -> NADP(3-) + dihydrofolate(2-)  (mitochondrion)
   Evidence: PMID 15153070, 16171773, 1631094, 4396284, 6882460, 962851

8. dihydrofolate reductase, EC 1.5.1.3
   proton + NADPH(4-) + dihydrofolate(2-) <-> NADP(3-) + (6S)-5,6,7,8-tetrahydrofolate(2-)  (cytoplasm)
   Genes: DHFR [HGNC:2861]
   Evidence: PMID 6504041

9. formyltetrahydrofolate dehydrogenase, EC 1.5.1.6
   10-formyltetrahydrofolate(2-) + water + NADP(3-) -> proton + NADPH(4-) + carbon dioxide + (6S)-5,6,7,8-tetrahydrofolate(2-)  (cytoplasm)
   Genes: ALDH1L2 [HGNC:26777] or ALDH1L1 [HGNC:3978]
   Evidence: PMID 2733692

Genes: DHFR, ALDH1L2, ALDH1L1, MTHFD1L, MTHFD2, MTHFD2L, MTHFD1

Subsystem: Folate metabolism